Pathway: Fructose and mannose metabolism - Streptomyces sp. S8
KEGG pathway strx00051
Organism: Streptomyces sp. S8 (Prokaryotes > Bacteria > Actinomycetota > Streptomyces)
Genes are placed on KEGG's reference pathway by orthology. The organism may not use every step.
Only part of this genome's gene assignments is listed here.
Class: Metabolism > Carbohydrate metabolism

[Reactions]
- D-Mannitol 1-phosphate <=> Mannitol. D-Mannitol 1-phosphate + H2O <=> Mannitol + Orthophosphate (R02167, EC 3.1.3.22). Catalysed by mannitol-1-/sugar-/sorbitol-6-phosphatase: A6E92_23360.
